# Phosphatidylethanolamine Biosynthesis PE(20:4(8Z,11Z,14Z,17Z)/20:4(8Z,11Z,14Z,17Z)) (SMP0015595, PW016467)

Organism: Homo sapiens
Category: Metabolite Pathway / Metabolic

## Steps
1. L-Serine + PC(20:4(8Z,11Z,14Z,17Z)/20:4(8Z,11Z,14Z,17Z)) => Choline + PS(20:4(8Z,11Z,14Z,17Z)/20:4(8Z,11Z,14Z,17Z)); enzyme: Phosphatidylserine synthase 1 (PTDSS1); EC 2.7.8.-
2. PS(20:4(8Z,11Z,14Z,17Z)/20:4(8Z,11Z,14Z,17Z)) => PE(20:4(8Z,11Z,14Z,17Z)/20:4(8Z,11Z,14Z,17Z)) + Carbon dioxide; enzyme: Phosphatidylserine decarboxylase proenzyme (PISD)
3. Ethanolamine + Adenosine triphosphate => Adenosine diphosphate + Hydrogen Ion + O-Phosphoethanolamine; enzyme: Choline kinase alpha (CHKA); EC 2.7.1.82
4. Cytidine triphosphate + O-Phosphoethanolamine => CDP-Ethanolamine + Pyrophosphate; enzyme: Ethanolamine-phosphate cytidylyltransferase (PCYT2); EC 2.7.7.14
5. DG(20:4(8Z,11Z,14Z,17Z)/20:4(8Z,11Z,14Z,17Z)/0:0) + CDP-Ethanolamine => Cytidine monophosphate + PE(20:4(8Z,11Z,14Z,17Z)/20:4(8Z,11Z,14Z,17Z)); enzyme: Choline/ethanolaminephosphotransferase 1 (CEPT1)

## Linked pathways
Phosphatidylcholine Biosynthesis via PC(20:4(8Z,11Z,14Z,17Z)/20:4(8Z,11Z,14Z,17Z))

## Proteins
Phosphatidylserine synthase 1 (PTDSS1, P48651); Phosphatidylserine decarboxylase proenzyme (PISD, Q9UG56); Ethanolamine-phosphate cytidylyltransferase (PCYT2, Q99447); Choline/ethanolaminephosphotransferase 1 (CEPT1, Q9Y6K0); Choline kinase alpha (CHKA, P35790)

## Metabolites
Adenosine diphosphate; Adenosine triphosphate; CDP-Ethanolamine; Carbon dioxide; Choline; Cytidine monophosphate; Cytidine triphosphate; DG(20:4(8Z,11Z,14Z,17Z)/20:4(8Z,11Z,14Z,17Z)/0:0); Ethanolamine; Hydrogen Ion; L-Serine; O-Phosphoethanolamine; PC(20:4(8Z,11Z,14Z,17Z)/20:4(8Z,11Z,14Z,17Z)); PE(20:4(8Z,11Z,14Z,17Z)/20:4(8Z,11Z,14Z,17Z)); PS(20:4(8Z,11Z,14Z,17Z)/20:4(8Z,11Z,14Z,17Z)); Pyrophosphate

## Description
Phosphatidylethanolamines (PE) are a class of phospholipids that incorporate a phosphoric acid headgroup into a diacylglycerol backbone. They are the second most abundant phospholipid in eukaryotic cell membranes, and contrary to phosphatidylcholine, it is concentrated with phosphatidylserine in the cell membrane's inner leaflet. In Homo sapiens, there exist two phosphatidylethanolamine biosynthesis pathways. In the visualization, all enzymes that are dark green in colour are membrane-localized. The first pathway synthesizes phosphatidylethanolamine from ethanolamine via the Kennedy pathway. First, the cytosol-localized enzyme choline/ethanolamine kinase catalyzes the conversion of choline into phosphocholine. Second, choline-phosphate cytidylyltransferase, localized to the endoplasmic reticulum membrane, catalyzes the conversion of phosphocholine to CDP-choline. Last, choline/ethanolaminephosphotransferase catalyzes phosphatidylcholine biosynthesis from CDP-choline. It requires either magnesium or manganese ions as cofactors. Phosphatidylethanolamine is also synthesized from phosphatidylserine at the mitochondrial inner membrane by phosphatidylserine decarboxylase. Phosphatidylserine, itself, is synthesized using a base-exchange reaction with phosphatidylcholine. This reaction is catalyzed by phosphatidylserine synthase which is located in the endoplasmic reticulum membrane.

## References
PMID 22791820, PMID 10893425, PMID 19915674, PMID 1618328, PMID 16554811, PMID 15489334, PMID 9083101, PMID 14702039